glucosinolate biosynthesis from phenylalanine in an organism or community that the file does not name
Subsystem of C_symbiosum (DriesClose/Validation-PaRMMoSaHN), a genome-scale metabolic model of an organism or community that the file does not name. It holds 7 reactions and 1 gene.

- H2O + L-Cysteine → H+ + Pyruvate + NH3 + H2S in the cytosol. L-Cysteine hydrogen-sulfide-lyase (deaminating; pyruvate-forming) (EC 4.4.1.1, 4.2.1.15), encoded by NOEMGP_01710.
- H2O + L-Cystine ⇌ Pyruvate + NH3 + Thiocysteine in the cytosol. L-Cystine L-Cysteine-lyase (deaminating) (EC 4.4.1.1, 4.2.1.15), encoded by NOEMGP_01710.
- H2O + Cystathionine → Pyruvate + NH3 + Homocysteine in the cytosol. Cystathionine L-homocysteine-lyase (deaminating) (EC 4.4.1.13, 4.4.1.6, 4.4.1.8), encoded by NOEMGP_01710.
- H2O + Selenocystathionine → Pyruvate + NH3 + Selenohomocysteine in the cytosol. Selenocystathionine L-homocysteine-lyase (deaminating) (EC 4.4.1.13, 4.4.1.6, 4.4.1.8), encoded by NOEMGP_01710.
- H2O + H+ + S-Alkyl-L-cysteine → Pyruvate + NH3 + Alkyl thiol in the cytosol. S-Alkyl-L-cysteine alkylthiol-lyase (deaminating) (EC 4.4.1.13, 4.4.1.6, 4.4.1.8), encoded by NOEMGP_01710.
- H2O + H+ + S-Aryl-L-cysteine → Pyruvate + NH3 + RSH in the cytosol. RS-CH2-CH(NH3+)COO- thiol-lyase (deaminating) (EC 4.4.1.13, 4.4.1.6, 4.4.1.8), encoded by NOEMGP_01710.
- H2O + (2R)-2-azaniumyl-4-{[(2R)-2-azaniumyl-2-carboxylatoethyl]sulfanyl}butanoate → Pyruvate + NH3 + Homocysteine in the cytosol. L-cystathionine L-homocysteine-lyase (deaminating; pyruvate-forming) (EC 4.4.1.13, 4.4.1.6, 4.4.1.8), encoded by NOEMGP_01710.